Organism: Rattus norvegicus
Category: Metabolite Pathway / Metabolic

Summary
Phosphatidylethanolamines (PE) are a class of phospholipids that incorporate a phosphoric acid headgroup into a diacylglycerol backbone. They are the second most abundant phospholipid in eukaryotic cell membranes, and contrary to phosphatidylcholine, it is concentrated with phosphatidylserine in the cell membrane's inner leaflet. In the visualization, all enzymes that are dark green in colour are membrane-localized. The first pathway synthesizes phosphatidylethanolamine from ethanolamine via the Kennedy pathway. First, the cytosol-localized enzyme choline/ethanolamine kinase catalyzes the conversion of choline into phosphocholine. Second, choline-phosphate cytidylyltransferase, localized to the endoplasmic reticulum membrane, catalyzes the conversion of phosphocholine to CDP-choline. Last, choline/ethanolaminephosphotransferase catalyzes phosphatidylcholine biosynthesis from CDP-choline. It requires either magnesium or manganese ions as cofactors. Phosphatidylethanolamine is also synthesized from phosphatidylserine at the mitochondrial inner membrane by phosphatidylserine decarboxylase. Phosphatidylserine, itself, is synthesized using a base-exchange reaction with phosphatidylcholine. This reaction is catalyzed by phosphatidylserine synthase which is located in the endoplasmic reticulum membrane.

Proteins
Phosphatidylserine decarboxylase proenzyme, mitochondrial (Pisd, D3ZAW2); Phosphatidylserine synthase 1 (Ptdss1, Q5PQL5); Ethanolamine-phosphate cytidylyltransferase (Pcyt2, O88637); Choline kinase alpha (Chka, Q01134); Cholinephosphotransferase 1 (Chpt1, Q66H21)

Metabolites
Adenosine diphosphate; Adenosine triphosphate; CDP-Ethanolamine; Carbon dioxide; Choline; Cytidine monophosphate; Cytidine triphosphate; DG(18:1(11Z)/18:2(9Z,12Z)/0:0); Ethanolamine; Hydrogen Ion; L-Serine; O-Phosphoethanolamine; PC(18:1(11Z)/18:2(9Z,12Z)); PE(18:1(11Z)/18:2(9Z,12Z)); PS(18:1(11Z)/18:2(9Z,12Z)); Pyrophosphate

Steps
1. PC(18:1(11Z)/18:2(9Z,12Z)) + L-Serine => Choline + PS(18:1(11Z)/18:2(9Z,12Z)); enzyme: Phosphatidylserine synthase 1 (Ptdss1); EC 2.7.8.-
2. Transport: PS(18:1(11Z)/18:2(9Z,12Z)) [Endoplasmic Reticulum Membrane] => PS(18:1(11Z)/18:2(9Z,12Z)) [Mitochondrial Inner Membrane]
3. PS(18:1(11Z)/18:2(9Z,12Z)) => Carbon dioxide + PE(18:1(11Z)/18:2(9Z,12Z)); enzyme: Phosphatidylserine decarboxylase proenzyme, mitochondrial (Pisd)
4. Transport: PE(18:1(11Z)/18:2(9Z,12Z)) [Endoplasmic Reticulum Membrane] => PE(18:1(11Z)/18:2(9Z,12Z)) [Mitochondrial Inner Membrane]
5. Ethanolamine + Adenosine triphosphate => Adenosine diphosphate + Hydrogen Ion + O-Phosphoethanolamine; enzyme: Choline/ethanolamine kinase (Chka); EC 2.7.1.82
6. Cytidine triphosphate + O-Phosphoethanolamine => CDP-Ethanolamine + Pyrophosphate; enzyme: Ethanolamine-phosphate cytidylyltransferase (Pcyt2); EC 2.7.7.14
7. CDP-Ethanolamine + DG(18:1(11Z)/18:2(9Z,12Z)/0:0) => Cytidine monophosphate + PE(18:1(11Z)/18:2(9Z,12Z)); enzyme: Cholinephosphotransferase 1 (Chpt1)

Linked pathways
Phosphatidylcholine Biosynthesis via PC(18:1(11Z)/18:2(9Z,12Z))

References
PMID 15057822, PMID 15632090, PMID 22673903, PMID 15489334, PMID 6862014, PMID 2618245

Pathway: Phosphatidylethanolamine Biosynthesis PE(18:1(11Z)/18:2(9Z,12Z)) (SMP0087641, PW088660)